model (rangel10/tesis-repo): Fatty Acid Degradation
Organism: Saccharomyces cerevisiae S288C
42 reactions and 7 genes.

1. Acetyl CoA C acetyltransferase  dodecanoyl   peroxisomal, EC 2.3.1.16, 2.3.1.9
   3-Oxotetradecanoyl-CoA + Coenzyme A -> Acetyl-CoA + Dodecanoyl-CoA (n-C12:0CoA)  (peroxisome)
   Genes: POT1

2. Acyl CoA oxidase  dodecanoyl CoA   peroxisomal
   Dodecanoyl-CoA (n-C12:0CoA) + O2 -> Trans-Dodec-2-enoyl-CoA + Hydrogen peroxide  (peroxisome)
   Genes: POX1

3. 3 hydroxyacyl CoA dehydratase  3 hydroxydodecanoyl CoA   peroxisomal, EC 4.2.1.17, 4.2.1.74
   (S)-3-Hydroxydodecanoyl-CoA <-> Trans-Dodec-2-enoyl-CoA + H2O  (peroxisome)
   Genes: FOX2

4. Peroxisomal acyl CoA thioesterase, EC 3.1.2.2
   Dodecanoyl-CoA (n-C12:0CoA) + H2O -> Dodecanoate (n-C12:0) + Coenzyme A + H+  (peroxisome)
   Genes: TES1

5. Acetyl CoA acyltransferase  tetradecanoyl CoA   peroxisomal, EC 2.3.1.155, 2.3.1.16, 2.3.1.9
   3-Oxohexadecanoyl-CoA + Coenzyme A -> Acetyl-CoA + Tetradecanoyl-CoA (n-C14:0CoA)  (peroxisome)
   Genes: POT1

6. Acyl CpA oxidase  tetradecanoyl CoA   peroxisomal
   O2 + Tetradecanoyl-CoA (n-C14:0CoA) -> Hydrogen peroxide + Trans-Tetradec-2-enoyl-CoA  (peroxisome)
   Genes: POX1

7. 3 hydroxyacyl CoA dehydratase  3 hydroxytetradecanoyl CoA   peroxisomal, EC 4.2.1.17, 4.2.1.74
   (S)-3-Hydroxytetradecanoyl-CoA <-> H2O + Trans-Tetradec-2-enoyl-CoA  (peroxisome)
   Genes: FOX2

8. Peroxisomal acyl CoA thioesterase, EC 3.1.2.2
   H2O + Tetradecanoyl-CoA (n-C14:0CoA) -> Coenzyme A + H+ + Tetradecanoate (n-C14:0)  (peroxisome)
   Genes: TES1

9. Acetyl CoA acyltransferase  hexadecanoyl CoA   peroxisomal
   3-Oxooctadecanoyl-CoA + Coenzyme A -> Acetyl-CoA + Palmitoyl-CoA (n-C16:0CoA)  (peroxisome)
   Genes: POT1

10. Acyl CoA oxidase  hexadecanoyl CoA   peroxisomal
   O2 + Palmitoyl-CoA (n-C16:0CoA) -> Hydrogen peroxide + Trans-Hexadec-2-enoyl-CoA  (peroxisome)
   Genes: POX1

11. 3 hydroxyacyl CoA dehydratase  3 hydroxyhexadecanoyl CoA   peroxisomal, EC 4.2.1.17, 4.2.1.74
   (S)-3-Hydroxyhexadecanoyl-CoA <-> H2O + Trans-Hexadec-2-enoyl-CoA  (peroxisome)
   Genes: FOX2

12. Peroxisomal acyl CoA thioesterase, EC 3.1.2.2, 3.1.2.22
   H2O + Palmitoyl-CoA (n-C16:0CoA) -> Coenzyme A + H+ + Hexadecanoate (n-C16:0)  (peroxisome)
   Genes: TES1

13. Acyl CoA oxidase  hexacanoyl CoA   peroxisomal
   Hexacosanoyl CoA n C260CoA + O2 -> Trans Hexacos 2 enoyl CoA + Hydrogen peroxide  (peroxisome)
   Genes: POX1

14. 3 hydroxyacyl CoA dehydratase  3 hydroxyhexacosyl CoA   peroxisomal, EC 4.2.1.17
   Trans Hexacos 2 enoyl CoA + H2O <-> S 3 Hydroxyhexacosyl CoA  (peroxisome)
   Genes: FOX2

15. 3 hydroxyacyl CoA dehydrogenase  3 oxohexacosyl CoA   peroxisomal, EC 1.1.1.35
   S 3 Hydroxyhexacosyl CoA + Nicotinamide adenine dinucleotide <-> 3 Oxohexacosyl CoA + H+ + Nicotinamide adenine dinucleotide - reduced  (peroxisome)
   Genes: FOX2

16. Acetyl CoA acyltransferase  tetracosanoyl CoA   peroxisomal
   3 Oxohexacosyl CoA + Coenzyme A -> Acetyl-CoA + Tetracosanoyl CoA n C240CoA  (peroxisome)
   Genes: POT1

17. Fatty acid oxidation  tetradecansoyl CoA   peroxisomal
   3 Coenzyme A + 3 H2O + 3 O2 + 3 Nicotinamide adenine dinucleotide + Tetracosanoyl CoA n C240CoA -> 3 Acetyl-CoA + 3 Hydrogen peroxide + 3 H+ + 3 Nicotinamide adenine dinucleotide - reduced + Stearoyl-CoA (n-C18:0CoA)  (peroxisome)
   Genes: FOX2 and POT1 and POX1

18. Acyl CoA oxidase  octadecanoyl CoA   peroxisomal
   O2 + Stearoyl-CoA (n-C18:0CoA) -> Hydrogen peroxide + Trans-Octadec-2-enoyl-CoA  (peroxisome)
   Genes: POX1

19. 3 hydroxyacyl CoA dehydratase  3 hydroxyoctadecanoyl CoA   peroxisomal, EC 4.2.1.134, 4.2.1.17
   (S)-3-Hydroxyoctadecanoyl-CoA <-> H2O + Trans-Octadec-2-enoyl-CoA  (peroxisome)
   Genes: FOX2

20. Peroxisomal acyl CoA thioesterase, EC 3.1.2.2
   H2O + Stearoyl-CoA (n-C18:0CoA) -> Coenzyme A + H+ + Octadecanoate (n-C18:0)  (peroxisome)
   Genes: TES1

21. Peroxisomal acyl CoA thioesterase
   H2O + Tetracosanoyl CoA n C240CoA -> Coenzyme A + H+ + Tetracosanoate n C240  (peroxisome)
   Genes: TES1

22. Acetyl CoA C acetyltransferase  octanoyl CoA   peroxisomal, EC 2.3.1.16, 2.3.1.9
   3-Oxodecanoyl-CoA + Coenzyme A -> Acetyl-CoA + Octanoyl-CoA (n-C8:0CoA)  (peroxisome)
   Genes: POT1

23. Fatty acid oxidation  octanoyl CoA   peroxisomal
   3 Coenzyme A + 3 H2O + 3 O2 + 3 Nicotinamide adenine dinucleotide + Octanoyl-CoA (n-C8:0CoA) -> 4 Acetyl-CoA + 3 Hydrogen peroxide + 3 H+ + 3 Nicotinamide adenine dinucleotide - reduced  (peroxisome)
   Genes: FOX2 and POT1 and POX1

24. Peroxisomal acyl CoA thioesterase
   H2O + Octanoyl-CoA (n-C8:0CoA) -> Coenzyme A + H+ + Octanoate (n-C8:0)  (peroxisome)
   Genes: TES1

25. Acetyl CoA C acyltransferase  decanoyl CoA   peroxisomal, EC 2.3.1.9
   3-Oxododecanoyl-CoA + Coenzyme A -> Acetyl-CoA + Decanoyl-CoA (n-C10:0CoA)  (peroxisome)
   Genes: POT1

26. Acyl CoA oxidase  decanoyl CoA   peroxisomal
   Decanoyl-CoA (n-C10:0CoA) + O2 -> Trans-Dec-2-enoyl-CoA + Hydrogen peroxide  (peroxisome)
   Genes: POX1

27. 3 hydroxyacyl CoA dehydratase  3 hydroxydecanoyl CoA   peroxisomal, EC 4.2.1.17, 4.2.1.74
   (S)-3-Hydroxydecanoyl-CoA <-> Trans-Dec-2-enoyl-CoA + H2O  (peroxisome)
   Genes: FOX2

28. Peroxisomal acyl CoA thioesterase, EC 3.1.2.2
   Decanoyl-CoA (n-C10:0CoA) + H2O -> Decanoate (n-C10:0) + Coenzyme A + H+  (peroxisome)
   Genes: TES1

29. Fatty acid oxidation
   6 Coenzyme A + 6 H2O + 6 O2 + 6 Nicotinamide adenine dinucleotide + Nicotinamide adenine dinucleotide phosphate - reduced + Tetradecenoyl-CoA (n-C14:1CoA) -> 7 Acetyl-CoA + 6 Hydrogen peroxide + 5 H+ + 6 Nicotinamide adenine dinucleotide - reduced + Nicotinamide adenine dinucleotide phosphate  (peroxisome)
   Genes: (ECI1 and FOX2 and POT1 and POX1 and SPS19) or (DCI1 and FOX2 and POT1 and POX1 and SPS19) or (DCI1 and ECI1 and FOX2 and POT1 and POX1 and SPS19)

30. Fatty acid oxidation
   6 Coenzyme A + 6 H2O + 5 O2 + 6 Nicotinamide adenine dinucleotide + Tetradecenoyl-CoA (n-C14:1CoA) -> 7 Acetyl-CoA + 5 Hydrogen peroxide + 6 H+ + 6 Nicotinamide adenine dinucleotide - reduced  (peroxisome)
   Genes: (ECI1 and FOX2 and POT1 and POX1) or (DCI1 and FOX2 and POT1 and POX1)

31. Fatty acid oxidation
   7 Coenzyme A + 7 H2O + Hexadecenoyl-CoA (n-C16:1CoA) + 7 O2 + 7 Nicotinamide adenine dinucleotide + Nicotinamide adenine dinucleotide phosphate - reduced -> 8 Acetyl-CoA + 7 Hydrogen peroxide + 6 H+ + 7 Nicotinamide adenine dinucleotide - reduced + Nicotinamide adenine dinucleotide phosphate  (peroxisome)
   Genes: (ECI1 and FOX2 and POT1 and POX1 and SPS19) or (DCI1 and FOX2 and POT1 and POX1 and SPS19) or (DCI1 and ECI1 and FOX2 and POT1 and POX1 and SPS19)

32. Fatty acid oxidation
   7 Coenzyme A + 7 H2O + Hexadecenoyl-CoA (n-C16:1CoA) + 6 O2 + 7 Nicotinamide adenine dinucleotide -> 8 Acetyl-CoA + 6 Hydrogen peroxide + 7 H+ + 7 Nicotinamide adenine dinucleotide - reduced  (peroxisome)
   Genes: (ECI1 and FOX2 and POT1 and POX1) or (DCI1 and FOX2 and POT1 and POX1)

33. Fatty acid oxidation
   8 Coenzyme A + 8 H2O + 8 O2 + 8 Nicotinamide adenine dinucleotide + Nicotinamide adenine dinucleotide phosphate - reduced + Octadecenoyl-CoA (n-C18:1CoA) -> 9 Acetyl-CoA + 8 Hydrogen peroxide + 7 H+ + 8 Nicotinamide adenine dinucleotide - reduced + Nicotinamide adenine dinucleotide phosphate  (peroxisome)
   Genes: (ECI1 and FOX2 and POT1 and POX1 and SPS19) or (DCI1 and FOX2 and POT1 and POX1 and SPS19) or (DCI1 and ECI1 and FOX2 and POT1 and POX1 and SPS19)

34. Fatty acid oxidation
   8 Coenzyme A + 8 H2O + 7 O2 + 8 Nicotinamide adenine dinucleotide + Octadecenoyl-CoA (n-C18:1CoA) -> 9 Acetyl-CoA + 7 Hydrogen peroxide + 8 H+ + 8 Nicotinamide adenine dinucleotide - reduced  (peroxisome)
   Genes: (ECI1 and FOX2 and POT1 and POX1) or (DCI1 and FOX2 and POT1 and POX1)

35. Fatty acid oxidation
   8 Coenzyme A + 8 H2O + 8 O2 + 8 Nicotinamide adenine dinucleotide + Octadecynoyl CoA n C182CoA + 2 Nicotinamide adenine dinucleotide phosphate - reduced -> 9 Acetyl-CoA + 8 Hydrogen peroxide + 6 H+ + 8 Nicotinamide adenine dinucleotide - reduced + 2 Nicotinamide adenine dinucleotide phosphate  (peroxisome)
   Genes: (DCI1 and FOX2 and POT1 and POX1 and SPS19) or (ECI1 and FOX2 and POT1 and POX1 and SPS19) or (DCI1 and ECI1 and FOX2 and POT1 and POX1 and SPS19)

36. Fatty acid oxidation
   8 Coenzyme A + 8 H2O + 7 O2 + 8 Nicotinamide adenine dinucleotide + Octadecynoyl CoA n C182CoA + Nicotinamide adenine dinucleotide phosphate - reduced -> 9 Acetyl-CoA + 7 Hydrogen peroxide + 7 H+ + 8 Nicotinamide adenine dinucleotide - reduced + Nicotinamide adenine dinucleotide phosphate  (peroxisome)
   Genes: (ECI1 and FOX2 and POT1 and POX1 and SPS19) or (DCI1 and FOX2 and POT1 and POX1 and SPS19)

37. Fatty acid oxidation
   8 Coenzyme A + 8 H2O + 6 O2 + 8 Nicotinamide adenine dinucleotide + Octadecynoyl CoA n C182CoA -> 9 Acetyl-CoA + 6 Hydrogen peroxide + 8 H+ + 8 Nicotinamide adenine dinucleotide - reduced  (peroxisome)
   Genes: (ECI1 and FOX2 and POT1 and POX1) or (DCI1 and FOX2 and POT1 and POX1)

38. 3 hydroxyacyl CoA dehydrogenase  3 oxodecanoyl CoA   peroxisomal, EC 1.1.1.211, 1.1.1.35
   3-Oxodecanoyl-CoA + H+ + Nicotinamide adenine dinucleotide - reduced <-> (S)-3-Hydroxydecanoyl-CoA + Nicotinamide adenine dinucleotide  (peroxisome)
   Genes: FOX2

39. 3 hydroxyacyl CoA dehydrogenase  3 oxodecanoyl CoA   peroxisomal, EC 1.1.1.211, 1.1.1.35
   3-Oxododecanoyl-CoA + H+ + Nicotinamide adenine dinucleotide - reduced <-> (S)-3-Hydroxydodecanoyl-CoA + Nicotinamide adenine dinucleotide  (peroxisome)
   Genes: FOX2

40. 3 Hydroxyacyl CoA dehydrogenase  3 oxotetradecanoyl CoA   peroxisomal, EC 1.1.1.211, 1.1.1.35
   3-Oxotetradecanoyl-CoA + H+ + Nicotinamide adenine dinucleotide - reduced <-> (S)-3-Hydroxytetradecanoyl-CoA + Nicotinamide adenine dinucleotide  (peroxisome)
   Genes: FOX2

41. 3 hydroxyacyl CoA dehydrogenase  3 oxohexadecanoyl CoA   peroxisomal, EC 1.1.1.211, 1.1.1.35
   3-Oxohexadecanoyl-CoA + H+ + Nicotinamide adenine dinucleotide - reduced <-> (S)-3-Hydroxyhexadecanoyl-CoA + Nicotinamide adenine dinucleotide  (peroxisome)
   Genes: FOX2

42. 3 hydroxyacyl CoA dehydrogenase  3 oxooctadecanoyl CoA   peroxisomal, EC 1.1.1.35
   3-Oxooctadecanoyl-CoA + H+ + Nicotinamide adenine dinucleotide - reduced <-> (S)-3-Hydroxyoctadecanoyl-CoA + Nicotinamide adenine dinucleotide  (peroxisome)
   Genes: FOX2

Genes: POT1, POX1, FOX2, ECI1, SPS19, DCI1, TES1